Pathway: Glutathione metabolism - Bacillus sp. NSP9.1
KEGG pathway banp00480
Organism: Bacillus sp. NSP9.1 (Prokaryotes > Bacteria > Bacilli > Bacillus)
Projected from a reference pathway through KEGG orthologs, so not all of it need apply to this organism.
Only part of this genome's gene assignments is listed here.
Class: Metabolism > Metabolism of other amino acids

## Reactions
NADP+ => NADPH. Isocitrate + NADP+ <=> 2-Oxoglutarate + CO2 + NADPH + H+ (R00267, EC 1.1.1.42). Catalysed by isocitrate dehydrogenase: icd (M654_017850).
NADP+ => NADPH. 6-Phospho-D-gluconate + NADP+ <=> D-Ribulose 5-phosphate + CO2 + NADPH + H+ (R01528, EC 1.1.1.44). Catalysed by 6-phosphogluconate dehydrogenase: gnd (M654_000955), gnd (M654_006805), gndA (M654_015385).
